Inositol phosphate metabolism in Rickettsia prowazekii str. Breinl
Subsystem of 1290428.3 (emmamglass/Bacterial_Pathogens_GENRE_Database), a genome-scale metabolic model of Rickettsia prowazekii str. Breinl. It holds 3 reactions and 1 gene.
The model file names no subsystems; reactions are grouped by the subsystem or pathway that their identifiers have in BiGG, VMH, KEGG or MetaCyc, so a group may be only a fragment of its pathway.
The model names genes by KEGG entries, such as rpr:RP239. These are probably homologs, not this organism's own genes.

1. 1D-myo-Inositol 1-phosphate phosphohydrolase, EC 3.1.3.25
   Inositol 1-phosphate + H2O → L-Inositol + Phosphate  (cytosol)
   Genes: rpr:RP239

2. CDPdiacylglycerol:myo-inositol 3-phosphatidyltransferase, EC 2.7.8.11
   L-Inositol + CDP-diacylglycerol ⇌ 1-Phosphatidyl-myo-inositol + CMP + H+  (cytosol)

3. 1D-myo-Inositol 4-phosphate phosphohydrolase, EC 3.1.3.25
   Inositol 4-phosphate + H2O → Phosphate + L-Inositol  (cytosol)
   Genes: rpr:RP239